One subsystem of Enterobacter-Hormaechei (paromita98/RECONSTRUCTION-OF-GENOME-SCALE-METABOLIC-MODEL), a genome-scale metabolic model of Enterobacter hormaechei: 10 reactions and 6 genes.

1. Pyridoxine:NADP+ 4-oxidoreductase, EC 1.1.1.65
   NADP + Pyridoxol <=> H+ + NADPH + Pyridoxal  (cytosol)
   Genes: NZ_CP035385_1_2133546_2134379

2. ATP:pyridoxal 5'-phosphotransferase, EC 2.7.1.35
   ATP + Pyridoxal => H+ + ADP + Pyridoxal phosphate  (cytosol)
   Genes: NZ_CP035385_1_2038499_2039356 or NZ_CP035385_1_3375858_3375046

3. pyridoxine 5'-phosphate oxidase (anaerboic, EC 1.4.3.5
   NAD + Pyridoxine phosphate <=> H+ + NADH + Pyridoxal phosphate  (cytosol)
   Genes: NZ_CP035385_1_2036400_2037029

4. Pyridoxamine:oxygen oxidoreductase (deaminating), EC 1.4.3.5
   H2O + O2 + PM => H2O2 + NH3 + Pyridoxal  (cytosol)
   Genes: NZ_CP035385_1_2036400_2037029

5. Pyridoxine:oxygen oxidoreductase (deaminating), EC 1.4.3.5
   O2 + Pyridoxol => H2O2 + Pyridoxal  (cytosol)
   Genes: NZ_CP035385_1_1185542_1183881 or NZ_CP035385_1_2036400_2037029

6. ATP:pyridoxine 5'-phosphotransferase, EC 2.7.1.35
   ATP + Pyridoxol => H+ + ADP + Pyridoxine phosphate  (cytosol)
   Genes: NZ_CP035385_1_2038499_2039356 or NZ_CP035385_1_3375858_3375046

7. Pyridoxine 5-phosphate:oxygen oxidoreductase (deaminating), EC 1.4.3.5
   O2 + Pyridoxine phosphate => H2O2 + Pyridoxal phosphate  (cytosol)
   Genes: NZ_CP035385_1_2036400_2037029

8. ATP:pyridoxal 5'-phosphotransferase, EC 2.7.1.35
   ATP + PM => H+ + ADP + Pyridoxamine phosphate  (cytosol)
   Genes: NZ_CP035385_1_2038499_2039356 or NZ_CP035385_1_3375858_3375046

9. Pyridoxamine-5'-phosphate:oxygen oxidoreductase (deaminating), EC 1.4.3.5
   H2O + O2 + Pyridoxamine phosphate => H2O2 + NH3 + Pyridoxal phosphate  (cytosol)
   Genes: NZ_CP035385_1_2036400_2037029

10. ATP:4-amino-2-methyl-5-phosphomethylpyrimidine phosphotransferase, EC 2.7.4.7
   H+ + ATP + 4-Amino-5-phosphomethyl-2-methylpyrimidine <=> ADP + 4-Amino-2-methyl-5-diphosphomethylpyrimidine  (cytosol)
   Genes: NZ_CP035385_1_3140802_3140005

Genes: NZ_CP035385_1_2038499_2039356, NZ_CP035385_1_3375858_3375046, NZ_CP035385_1_2036400_2037029, NZ_CP035385_1_2133546_2134379, NZ_CP035385_1_1185542_1183881, NZ_CP035385_1_3140802_3140005

Subsystem: 4-amino-2-methyl-5-diphosphomethylpyrimidine biosynthesis II